One Carbon pool by folate in Pseudomonas putida KT2440
Subsystem of MD2 (SystemsBioinformatics/pub-data), a genome-scale metabolic model of Pseudomonas putida KT2440. It holds 5 reactions and 7 genes.

1. Methylenetetrahydrofolate dehydrogenase (NADP) (MTHFD), EC 1.5.1.5
   5,10-Methylenetetrahydrofolate + Nicotinamide adenine dinucleotide phosphate <=> 5,10-Methenyltetrahydrofolate + Nicotinamide adenine dinucleotide phosphate - reduced  (cytosol)
   Genes: PP_2265 or PP_1945
   KEGG R01220; MetaNetX MNXR101749

2. Methenyltetrahydrofolate cyclohydrolase (MTHFC), EC 3.5.4.9
   H2O + 5,10-Methenyltetrahydrofolate <=> 10-Formyltetrahydrofolate + H+  (cytosol)
   Genes: PP_2265 or PP_1945
   KEGG R01655; MetaNetX MNXR101748

3. Formyltetrahydrofolate deformylase (FTHFD), EC 3.5.1.10
   10-Formyltetrahydrofolate + H2O => Formate + H+ + 5,6,7,8-Tetrahydrofolate  (cytosol)
   Genes: PP_1943 or PP_0327 or PP_1367
   KEGG R00944; MetaNetX MNXR99669

4. Phosphoribosylglycinamide formyltransferase (GARFT), EC 2.1.2.2
   10-Formyltetrahydrofolate + N1-(5-Phospho-D-ribosyl)glycinamide <=> N2-Formyl-N1-(5-phospho-D-ribosyl)glycinamide + H+ + 5,6,7,8-Tetrahydrofolate  (cytosol)
   Genes: PP_1664
   KEGG R04325; MetaNetX MNXR99623

5. 5 10 methylenetetrahydrofolatereductase  NADPH (MTHFR3), EC 1.5.1.20
   2 H+ + 5,10-Methylenetetrahydrofolate + Nicotinamide adenine dinucleotide phosphate - reduced => 5-Methyltetrahydrofolate + Nicotinamide adenine dinucleotide phosphate  (cytosol)
   Genes: PP_4977
   KEGG R01224; MetaNetX MNXR101752